Pathway: Arginine biosynthesis - Rhodopseudomonas palustris TIE-1
KEGG pathway rpt00220
Organism: Rhodopseudomonas palustris TIE-1 (Prokaryotes > Bacteria > Alphaproteobacteria > Rhodopseudomonas)
The steps and any description are KEGG's general ones. This genome's genes are matched to them by orthology.
Class: Metabolism > Amino acid metabolism

[Ornithine biosynthesis, glutamate => ornithine (module M00028, complete in this genome)]
1. L-Glutamate => N-Acetyl-L-glutamate. Acetyl-CoA + L-Glutamate <=> CoA + N-Acetyl-L-glutamate (R00259, EC 2.3.1.1). Catalysed by glutamate N-acetyltransferase / amino-acid N-acetyltransferase: Rpal_0595; N-acetylglutamate synthase: Rpal_4371.
2. N-Acetyl-L-glutamate => N-Acetyl-L-glutamate 5-phosphate. ATP + N-Acetyl-L-glutamate <=> ADP + N-Acetyl-L-glutamate 5-phosphate (R02649, EC 2.7.2.8). Catalysed by acetylglutamate kinase: Rpal_0633.
3. N-Acetyl-L-glutamate 5-phosphate => N-Acetyl-L-glutamate 5-semialdehyde. N-Acetyl-L-glutamate 5-semialdehyde + Orthophosphate + NADP+ <=> N-Acetyl-L-glutamate 5-phosphate + NADPH + H+ (R03443, EC 1.2.1.38). Catalysed by N-acetyl-gamma-glutamyl-phosphate reductase: Rpal_2770.
4. N-Acetyl-L-glutamate 5-semialdehyde => N-Acetylornithine. N-Acetylornithine + 2-Oxoglutarate <=> N-Acetyl-L-glutamate 5-semialdehyde + L-Glutamate (R02283, EC 2.6.1.11). Catalysed by acetylornithine/N-succinyldiaminopimelate aminotransferase: Rpal_5259.
5. N-Acetylornithine => L-Ornithine. N-Acetylornithine + H2O <=> Acetate + L-Ornithine (R00669, EC 3.5.1.16). Catalysed by acetylornithine deacetylase: Rpal_2569, Rpal_3442. Alternatively: N-Acetylornithine + L-Glutamate <=> L-Ornithine + N-Acetyl-L-glutamate (R02282, EC 2.3.1.35). Catalysed by glutamate N-acetyltransferase / amino-acid N-acetyltransferase: Rpal_0595.

[Arginine biosynthesis, ornithine => arginine (module M00844, complete in this genome)]
1. Carbamoyl phosphate + L-Ornithine => L-Citrulline. Carbamoyl phosphate + L-Ornithine <=> Orthophosphate + L-Citrulline (R01398, EC 2.1.3.3). Catalysed by ornithine carbamoyltransferase: Rpal_5258.
2. L-Citrulline + L-Aspartate => N-(L-Arginino)succinate. ATP + L-Citrulline + L-Aspartate <=> AMP + Diphosphate + N-(L-Arginino)succinate (R01954, EC 6.3.4.5). Catalysed by argininosuccinate synthase: Rpal_0397.
3. N-(L-Arginino)succinate => L-Arginine + Fumarate. N-(L-Arginino)succinate <=> Fumarate + L-Arginine (R01086, EC 4.3.2.1). Catalysed by argininosuccinate lyase: Rpal_5225.

[Ornithine-ammonia cycle (module M00978, partly present)]
1. Ammonia => L-Glutamine. ATP + L-Glutamate + Ammonia <=> ADP + Orthophosphate + L-Glutamine (R00253, EC 6.3.1.2). Catalysed by glutamine synthetase: Rpal_1176, Rpal_3315, Rpal_4690.
2. L-Glutamine => Carbamoyl phosphate. 2 ATP + L-Glutamine + HCO3- + H2O <=> 2 ADP + Orthophosphate + L-Glutamate + Carbamoyl phosphate (R00575, EC 6.3.5.5). Catalysed by carbamoyl-phosphate synthase large subunit: Rpal_4605; carbamoyl-phosphate synthase small subunit: Rpal_1470.
3. Carbamoyl phosphate => L-Citrulline. Reaction R01398 (Rpal_5258), as in step 1 of module M00844.
4. L-Citrulline => N-(L-Arginino)succinate. Reaction R01954 (Rpal_0397), as in step 2 of module M00844.
5. N-(L-Arginino)succinate => L-Arginine. Reaction R01086 (Rpal_5225), as in step 3 of module M00844.
6. L-Arginine => CO2 + Ammonia. Reaction R13308. No gene is listed for this step.

[Further reactions]
* N-Acetyl-L-citrulline => L-Citrulline. N-Acetyl-L-citrulline + H2O <=> Acetate + L-Citrulline (R09107, EC 3.5.1.16). Catalysed by acetylornithine deacetylase: Rpal_2569, Rpal_3442.
* L-Arginine => L-Ornithine + Urea. L-Arginine + H2O <=> L-Ornithine + Urea (R00551, EC 3.5.3.1). Catalysed by arginase: Rpal_5210.
* L-Glutamine => Ammonia. L-Glutamine + H2O <=> L-Glutamate + Ammonia (R00256, EC 3.5.1.2, 6.3.5.5). Catalysed by glutaminase: Rpal_4692; carbamoyl-phosphate synthase large subunit: Rpal_4605; carbamoyl-phosphate synthase small subunit: Rpal_1470; phosphoribosylformylglycinamidine synthase subunit PurQ / glutaminase: Rpal_4344.
* Urea <=> Urea-1-carboxylate. ATP + Urea + HCO3- <=> ADP + Orthophosphate + Urea-1-carboxylate (R00774, EC 6.3.4.6). Catalysed by urea/guanidine carboxylase: Rpal_1588.
* Urea-1-carboxylate => CO2. Urea-1-carboxylate + H2O <=> 2 CO2 + 2 Ammonia (R00005, EC 3.5.1.54). Catalysed by allophanate hydrolase: Rpal_1587, Rpal_1651.
* Urea => Ammonia + HCO3-. Urea + 2 H2O <=> HCO3- + 2 Ammonia (R13420, EC 3.5.1.5). Catalysed by urease subunit alpha: Rpal_4182; urease subunit beta: Rpal_4184; urease subunit gamma: Rpal_4185.
* 2-Oxoglutarate => L-Glutamate. L-Aspartate + 2-Oxoglutarate <=> Oxaloacetate + L-Glutamate (R00355, EC 2.6.1.1). Catalysed by aspartate aminotransferase: Rpal_4809.

[Modules complete in this genome]
* Ornithine biosynthesis, glutamate => ornithine (M00028)
* Arginine biosynthesis, ornithine => arginine (M00844)
